Lipopolysaccharide biosynthesis in Bacillus coagulans 36D1
Subsystem of Path2Models BMID000000141811, a genome-scale metabolic model of Bacillus coagulans 36D1. It holds 1 reaction and 2 genes.
The model assigns no subsystems; reactions are grouped by the KEGG pathway of their KEGG reaction, so a group may be only a fragment of its pathway. Arrows are two-way because the pipeline did not curate directions.

reaction | equation | compartment | EC | gene rule | PMID
MNXR3176_i: phosphoenolpyruvate:D-arabinose-5-phosphate C-(1-carboxyvinyl)transferase (phosphate-hydrolysing, 2-carboxy-2-oxoethyl-forming) | D-arabinose 5-phosphate + H2O + phosphoenolpyruvate ⇌ 8-phosphonato-3-deoxy-D-manno-oct-2-ulosonate(3-) + phosphate | intracellular | 2.5.1.55, 4.1.2.16 | Bcoa_0687 or MetaCyc_GH5A_684_MONOMER | -

Genes: Bcoa_0687, MetaCyc_GH5A_684_MONOMER